One subsystem of AGORA2 Enterococcus faecium UAA1484, a genome-scale metabolic model of Enterococcus faecium UAA1484, version 2.01: 4 reactions and 5 genes.

reaction | equation | compartment | EC | gene rule | PMID
Alanyl Aminopeptidase (Cys-Gly) | L-cysteinylglycine + H2O => L-cysteine + Glycine | cytosol | 3.4.11.1, 3.4.11.2, 3.4.11.23, 3.4.13.-, 3.4.13.18 | UA7_RS03160 or UA7_RS03755 or UA7_RS11165 | -
Gamma-Glutamylcysteine Synthetase | ATP + L-cysteine + L-glutamate => ADP + gamma-L-Glutamyl-L-cysteine + H+ + phosphate | cytosol | 6.3.2.2 | UA7_RS00605 | -
Glutathione Synthetase | ATP + gamma-L-Glutamyl-L-cysteine + Glycine => ADP + Reduced glutathione + H+ + phosphate | cytosol | 6.3.2.3 | UA7_RS00605 | -
glutathione disulfide reductase | 2 Reduced glutathione + NADP+ <=> Oxidized glutathione + H+ + NADPH | cytosol | 1.8.1.7 | UA7_RS02295 | -

Genes: UA7_RS03160, UA7_RS03755, UA7_RS11165, UA7_RS00605, UA7_RS02295

Subsystem: Glutathione metabolism